Vitamin A metabolism in Campylobacter coli 2548
Subsystem of AGORA2 Campylobacter coli 2548, a genome-scale metabolic model of Campylobacter coli 2548, version 2.01. It holds 4 reactions and 5 genes.

1. Retinol Dehydrogenase (All-Trans) (RDH1), EC 1.1.1.1, 1.1.1.105
   Nicotinamide adenine dinucleotide + All-trans-Retinol <-> proton + Nicotinamide adenine dinucleotide - reduced + All-trans-Retinal  (cytosol)
   Genes: CCO105_RS06105 or WP_002788731.1

2. Retinol Isomerase (11-Cis) (RETI1), EC 5.2.1.7
   All-trans-Retinol <-> 11-cis-retinol  (cytosol)
   Genes: WP_002779151.1

3. Long-Chain-Alcohol O-Fatty-Acyltransferase (HMR_6671), EC 2.3.1.75, 2.3.1.76, 2.3.1.135
   Palmitoyl-CoA (n-C16:0CoA) + 11-cis-retinol <-> 11-Cis-Retinyl-Palmitate + Coenzyme A  (cytosol)
   Genes: CCO105_RS07900 or WP_002784232.1

4. Acyl-CoA:retinol O-acyltransferase (RTNLAT)
   Acyl coenzyme A + All-trans-Retinol <-> Retinyl Ester + Coenzyme A + proton  (cytosol)
   Genes: WP_002784232.1 or CCO105_RS07900

Genes: CCO105_RS07900, WP_002784232.1, CCO105_RS06105, WP_002788731.1, WP_002779151.1